GCF_020709245.1 (pascalaldo/bigg_models_data): Transport, extracellular
Organism: an organism or community that the file does not name
28 reactions and 51 genes.
The model file names no subsystems; reactions are grouped by the subsystem or pathway that their identifiers have in BiGG, VMH, KEGG or MetaCyc, so a group may be only a fragment of its pathway.

1. Acetaldehyde reversible transport (ACALDt)
   Acetaldehyde [extracellular space] <=> Acetaldehyde [cytosol]
   Genes: none (spontaneous)
   MetaNetX MNXR95212

2. N-acetyl-D-mannosamine transport via PTS (ACMANApts)
   N-Acetyl-D-mannosamine [extracellular space] + Phosphoenolpyruvate [cytosol] => N-Acetyl-D-mannosamine 6-phosphate [cytosol] + Pyruvate [cytosol]
   Genes: CLOINNGCF_020709245_21080 or (CLOINNGCF_020709245_04645 and CLOINNGCF_020709245_15545)
   MetaNetX MNXR95275

3. L alanine reversible transport via proton symport (ALAt2r)
   L-Alanine [extracellular space] + H+ [extracellular space] => L-Alanine [cytosol] + H+ [cytosol]
   Genes: CLOINNGCF_020709245_02285 or CLOINNGCF_020709245_12735
   Rhea 29443, 29444; MetaNetX MNXR95704

4. Alanine-Sodium symporter (ALAt4)
   L-Alanine [extracellular space] + Sodium [extracellular space] => L-Alanine [cytosol] + Sodium [cytosol]
   Genes: CLOINNGCF_020709245_02285 or CLOINNGCF_020709245_12735
   Rhea 29283, 29284; MetaNetX MNXR95692

5. Biotin uptake (BTNt2i)
   Biotin [extracellular space] + H+ [extracellular space] => Biotin [cytosol] + H+ [cytosol]
   Genes: CLOINNGCF_020709245_14050
   MetaNetX MNXR96334

6. Benzoate transport (diffusion) (BZt)
   Benzoate [extracellular space] <=> Benzoate [cytosol]
   Genes: none (spontaneous)
   Rhea 32811, 32812; MetaNetX MNXR96370

7. CO2 transporter via diffusion (CO2t)
   CO2 [extracellular space] <=> CO2 [cytosol]
   Genes: none (spontaneous)
   MetaNetX MNXR96810

8. Deoxycytidine transport in via proton symport (DCYTt2)
   Deoxycytidine [extracellular space] + H+ [extracellular space] => Deoxycytidine [cytosol] + H+ [cytosol]
   Rhea 29975, 29976; MetaNetX MNXR97209

9. Deoxyribose transport via ABC system (DRIBabc)
   ATP [cytosol] + Deoxyribose [extracellular space] + H2O [cytosol] => ADP [cytosol] + Deoxyribose [cytosol] + H+ [cytosol] + Phosphate [cytosol]
   Genes: CLOINNGCF_020709245_08280 and CLOINNGCF_020709245_11475
   MetaNetX MNXR97782

10. Iron  II  transport (FE2t)
   Fe2+ [extracellular space] => Fe2+ [cytosol]
   Genes: CLOINNGCF_020709245_02270 or CLOINNGCF_020709245_07205 or CLOINNGCF_020709245_09520 or CLOINNGCF_020709245_12295 or CLOINNGCF_020709245_21040 or CLOINNGCF_020709245_21045 or CLOINNGCF_020709245_21050 or CLOINNGCF_020709245_21445 or CLOINNGCF_020709245_21450
   Rhea 28486, 28487; MetaNetX MNXR99505

11. Fructose transport via PEP:Pyr PTS (f6p generating) (FRUpts2)
   D-Fructose [extracellular space] + Phosphoenolpyruvate [cytosol] => D-Fructose 6-phosphate [cytosol] + Pyruvate [cytosol]
   Genes: CLOINNGCF_020709245_02900 or (CLOINNGCF_020709245_06135 and CLOINNGCF_020709245_06140) or (CLOINNGCF_020709245_17205 and CLOINNGCF_020709245_17210) or (CLOINNGCF_020709245_00750 and CLOINNGCF_020709245_09770 and CLOINNGCF_020709245_14280) or (CLOINNGCF_020709245_07250 and CLOINNGCF_020709245_16230 and CLOINNGCF_020709245_16235) or (CLOINNGCF_020709245_08690 and CLOINNGCF_020709245_09905 and CLOINNGCF_020709245_10365 and CLOINNGCF_020709245_16640) or (CLOINNGCF_020709245_13220 and CLOINNGCF_020709245_16540 and CLOINNGCF_020709245_17270 and CLOINNGCF_020709245_20435) or (CLOINNGCF_020709245_21160 and CLOINNGCF_020709245_21170 and CLOINNGCF_020709245_21175 and CLOINNGCF_020709245_21180)
   MetaNetX MNXR99662

12. Glycine reversible transport via proton symport (GLYt2r)
   Glycine [extracellular space] + H+ [extracellular space] => Glycine [cytosol] + H+ [cytosol]
   Genes: CLOINNGCF_020709245_02285
   Rhea 28899, 28900; MetaNetX MNXR100368

13. Guanine transport (GUAt)
   Guanine [extracellular space] <=> Guanine [cytosol]
   Genes: CLOINNGCF_020709245_09080
   MetaNetX MNXR100465

14. Guanine reversible transport via proton symport (GUAt2r)
   Guanine [extracellular space] + H+ [extracellular space] => Guanine [cytosol] + H+ [cytosol]
   Genes: CLOINNGCF_020709245_02450
   MetaNetX MNXR100466

15. H2O transport via diffusion (H2Ot)
   H2O [extracellular space] <=> H2O [cytosol]
   Genes: none (spontaneous)
   Rhea 29667, 29668; MetaNetX MNXR98641

16. Hypoxanthine reversible transport via proton symport (HXANt2r)
   H+ [extracellular space] + Hypoxanthine [extracellular space] => H+ [cytosol] + Hypoxanthine [cytosol]
   Genes: CLOINNGCF_020709245_02450
   MetaNetX MNXR100748

17. Potassium reversible transport  via proton symport (Kt2r)
   H+ [extracellular space] + Potassium [extracellular space] => H+ [cytosol] + Potassium [cytosol]
   Genes: CLOINNGCF_020709245_06585
   Rhea 28490, 28491; MetaNetX MNXR100951

18. Maltose transport in via proton symport (MALTt2)
   H+ [extracellular space] + Maltose [extracellular space] => H+ [cytosol] + Maltose [cytosol]
   Genes: CLOINNGCF_020709245_03890
   MetaNetX MNXR101365

19. D mannose transport in via proton symport (MANt2)
   H+ [extracellular space] + D-Mannose [extracellular space] => H+ [cytosol] + D-Mannose [cytosol]
   Genes: CLOINNGCF_020709245_03890
   MetaNetX MNXR101403

20. Ammonia reversible transport (NH4t)
   Ammonium [extracellular space] <=> Ammonium [cytosol]
   Genes: CLOINNGCF_020709245_11665
   Rhea 28747, 28748; MetaNetX MNXR101950

21. Heme transport (PHEMEt)
   Protoheme [extracellular space] <=> Protoheme [cytosol]
   Genes: CLOINNGCF_020709245_05900
   MetaNetX MNXR102625

22. Spermidine transport in via proton antiport (SPMDt3i)
   H+ [extracellular space] + Spermidine [cytosol] => H+ [cytosol] + Spermidine [extracellular space]
   Genes: CLOINNGCF_020709245_15830
   Rhea 28735, 28736; MetaNetX MNXR104497

23. Sucrose transport in via proton symport (SUCRt2)
   H+ [extracellular space] + Sucrose [extracellular space] => H+ [cytosol] + Sucrose [cytosol]
   Genes: CLOINNGCF_020709245_03890
   MetaNetX MNXR104640

24. Thymine reversible transport via facilated diffusion (THYMt)
   Thymine [extracellular space] <=> Thymine [cytosol]
   Genes: CLOINNGCF_020709245_09080
   MetaNetX MNXR104853

25. Uracil transport via facilated diffusion (URAt)
   Uracil [extracellular space] <=> Uracil [cytosol]
   Genes: CLOINNGCF_020709245_09080
   Rhea 27318, 27319; MetaNetX MNXR105147

26. D xylose reversible transport (XYLt)
   D-Xylose [extracellular space] <=> D-Xylose [cytosol]
   Genes: CLOINNGCF_020709245_00215 and CLOINNGCF_020709245_00220 and CLOINNGCF_020709245_16470 and CLOINNGCF_020709245_20560
   MetaNetX MNXR105270

Boundary reactions, cytosol, both ways: D-Aspartate.

Boundary reactions, extracellular space, both ways: Glycolate.